De Novo Triacylglycerol Biosynthesis TG(18:0/22:1(13Z)/24:0) (SMP0066067, PW067077)

Organism: Mus musculus
Category: Metabolite Pathway / Metabolic
Propagated by homology from SMP0018535

Reactions
1. NADH + Dihydroxyacetone phosphate + Hydrogen Ion => NAD + Glycerol 3-phosphate; catalysed by Glycerol-3-phosphate dehydrogenase [NAD(+)], cytoplasmic (Gpd1)
2. Stearoyl-CoA + Glycerol 3-phosphate => Coenzyme A + LPA(18:0/0:0); catalysed by Glycerol-3-phosphate acyltransferase 1, mitochondrial (Gpam)
3. Transport: LPA(18:0/0:0) [Mitochondrial Outer Membrane] => LPA(18:0/0:0) [Endoplasmic Reticulum Membrane]
4. LPA(18:0/0:0) + Erucoyl-CoA => Coenzyme A + PA(18:0/22:1(13Z)); catalysed by 1-acyl-sn-glycerol-3-phosphate acyltransferase beta (Agpat2)
5. Water + PA(18:0/22:1(13Z)) => DG(18:0/22:1(13Z)/0:0) + Phosphate; catalysed by Phosphatidate phosphatase LPIN1 (Lpin1)
6. Tetracosanoyl-CoA + DG(18:0/22:1(13Z)/0:0) => Coenzyme A + TG(18:0/22:1(13Z)/24:0); catalysed by Diacylglycerol O-acyltransferase 1 (Dgat1)

Linked pathways
Glycolysis via Dihydroxyacetone phosphate

Proteins
Diacylglycerol O-acyltransferase 1 (Dgat1, Q9Z2A7); Glycerol-3-phosphate acyltransferase 1, mitochondrial (Gpam, Q61586); Phosphatidate phosphatase LPIN1 (Lpin1, Q91ZP3); 1-acyl-sn-glycerol-3-phosphate acyltransferase beta (Agpat2, Q8K3K7); Glycerol-3-phosphate dehydrogenase [NAD(+)], cytoplasmic (Gpd1, P13707)

Metabolites
Coenzyme A; DG(18:0/22:1(13Z)/0:0); Dihydroxyacetone phosphate; Erucoyl-CoA; Glycerol 3-phosphate; Hydrogen Ion; LPA(18:0/0:0); NAD; NADH; PA(18:0/22:1(13Z)); Phosphate; Stearoyl-CoA; TG(18:0/22:1(13Z)/24:0); Tetracosanoyl-CoA; Water

Description
A triglyceride (TG, triacylglycerol, TAG, or triacylglyceride) is an ester derived from glycerol and three fatty acids. Triglycerides are the main constituents of body fat in humans and other animals, as well as vegetable fat. They are also present in the blood to enable the bidirectional transference of adipose fat and blood glucose from the liver, and are a major component of human skin oils (Wikipedia). De novo biosynthesis of triglycerides is also known as the phosphatidic acid pathway, and it is mainly associated with the liver and adipose tissue. All membrane-localized enzymes are coloured dark green in the image. First, dihydroxyacetone phosphate (or glycerone phosphate) from glycolysis is used by the cytosolic enzyme glycerol-3-phosphate dehydrogenase [NAD(+)] to synthesize sn-glycerol 3-phosphate. Second, the mitochondrial outer membrane enzyme glycerol-3-phosphate acyltransferase esterifies an acyl-group to the sn-1 position of sn-glycerol 3-phosphate to form 1-acyl-sn-glycerol 3-phosphate (lysophosphatidic acid or LPA). The next three steps are localized to the endoplasmic reticulum membrane. The enzyme 1-acyl-sn-glycerol-3-phosphate acyltransferase converts LPA into phosphatidic acid (1,2-diacyl-sn-glycerol 3-phosphate) by esterifying an acyl-group to the sn-2 position of the glycerol backbone. Next, magnesium-dependent phosphatidate phosphatase catalyzes the conversion of phosphatidic acid into diacylglycerol. Last, the enzyme diacylglycerol O-acyltransferase synthesizes triacylglycerol from diacylglycerol and a fatty acyl-CoA.

References
PMID 8944226, PMID 3027100, PMID 3755721, PMID 3015943, PMID 11792863, PMID 11138012, PMID 16141072